Fatty acid biosynthesis in Escherichia coli O127:H6 (strain E2348/69 / EPEC)
Subsystem of Path2Models BMID000000140531, a genome-scale metabolic model of Escherichia coli O127:H6 (strain E2348/69 / EPEC). It holds 43 reactions and 16 genes.
The model assigns no subsystems; reactions are grouped by the KEGG pathway of their KEGG reaction, so a group may be only a fragment of its pathway. Arrows are two-way because the pipeline did not curate directions.

- H(+) + NADH(2-) + (2E)-Octadecenoyl-[acp] ⇌ Octadecanoyl-[acyl-carrier protein] + NAD(+) in the intracellular. R07765 (EC 1.3.1.93), encoded by E2348C_1482.
- H(+) + NADH(2-) + trans-Hexadec-2-enoyl-[acp] ⇌ NAD(+) + palmitoyl-[acyl-carrier protein] in the intracellular. Hexadecanoyl-[acyl-carrier protein]:malonyl-CoA C-acyltransferase(decarboxylating, oxoacyl- and enoyl-reducing) (EC 1.3.1.9, 2.3.1.86), encoded by E2348C_1482.
- CO(2) + 3-Oxostearoyl-[acp] + holo-[acyl-carrier protein] ⇌ carboxyacetyl-[acyl-carrier protein] + palmitoyl-[acyl-carrier protein] in the intracellular. R07762 (EC 2.3.1.179, 2.3.1.199, 2.3.1.41), encoded by E2348C_1187 or E2348C_2463.
- H(+) + trans-Hexadec-2-enoyl-[acp] + NADPH ⇌ NADP(+) + palmitoyl-[acyl-carrier protein] in the intracellular. Hexadecanoyl-[acyl-carrier protein:malonyl-CoA C-acyltransferase(decarboxylating, oxoacyl- and enoyl-reducing and thioester-hydrolysing) (EC 1.3.1.10, 2.3.1.85), encoded by E2348C_1482.
- H(+) + 3-Oxostearoyl-[acp] + NADPH ⇌ 3-Hydroxyoctadecanoyl-[acp] + NADP(+) in the intracellular. R07763 (EC 1.1.1.100), encoded by E2348C_1185.
- H2O + (2E)-Octadecenoyl-[acp] ⇌ 3-Hydroxyoctadecanoyl-[acp] in the intracellular. R07764 (EC 4.2.1.134), encoded by E2348C_0185.
- H(+) + 3-oxopalmitoyl-[acyl-carrier protein] + NADPH ⇌ (3R)-3-Hydroxypalmitoyl-[acyl-carrier protein] + NADP(+) in the intracellular. (3R)-3-Hydroxypalmitoyl-[acyl-carrier-protein]:NADP+ oxidoreductase (EC 1.1.1.100, 2.3.1.85, 2.3.1.86), encoded by E2348C_1185.
- H2O + trans-Hexadec-2-enoyl-[acp] ⇌ (3R)-3-Hydroxypalmitoyl-[acyl-carrier protein] in the intracellular. (3R)-3-Hydroxypalmitoyl-[acyl-carrier-protein] hydro-lyase (EC 2.3.1.85, 2.3.1.86, 4.2.1.59, 4.2.1.61), encoded by E2348C_0185 or E2348C_0940.
- H(+) + 3-Oxotetradecanoyl-[acp] + NADPH ⇌ (3R)-3-Hydroxytetradecanoyl-[acyl-carrier protein] + NADP(+) in the intracellular. (3R)-3-Hydroxytetradecanoyl-[acyl-carrier-protein]:NADP+ oxidoreductase (EC 1.1.1.100, 2.3.1.85, 2.3.1.86), encoded by E2348C_1185.
- H2O + trans-Tetradec-2-enoyl-[acp] ⇌ (3R)-3-Hydroxytetradecanoyl-[acyl-carrier protein] in the intracellular. (3R)-3-Hydroxypalmitoyl-[acyl-carrier-protein] hydro-lyase (EC 2.3.1.85, 2.3.1.86, 4.2.1.59, 4.2.1.61), encoded by E2348C_0185 or E2348C_0940.
- H(+) + 3-Oxododecanoyl-[acp] + NADPH ⇌ (R)-3-Hydroxydodecanoyl-[acp] + NADP(+) in the intracellular. (3R)-3-Hydroxydodecanoyl-[acyl-carrier-protein]:NADP+ oxidoreductase (EC 1.1.1.100, 2.3.1.85, 2.3.1.86), encoded by E2348C_1185.
- H2O + trans-Dodec-2-enoyl-[acp] ⇌ (R)-3-Hydroxydodecanoyl-[acp] in the intracellular. (3R)-3-Hydroxybutanoyl-[acyl-carrier-protein] hydro-lyase (EC 2.3.1.85, 2.3.1.86, 4.2.1.58, 4.2.1.59, 4.2.1.60, 4.2.1.61), encoded by E2348C_0185 or E2348C_0940.
- H(+) + 3-Oxodecanoyl-[acp] + NADPH ⇌ (3R)-3-Hydroxydecanoyl-[acyl-carrier protein] + NADP(+) in the intracellular. (3R)-3-Hydroxydecanoyl-[acyl-carrier-protein]:NADP+ oxidoreductase (EC 1.1.1.100, 2.3.1.85, 2.3.1.86), encoded by E2348C_1185.
- H2O + trans-Dec-2-enoyl-[acp] ⇌ (3R)-3-Hydroxydecanoyl-[acyl-carrier protein] in the intracellular. (3R)-3-Hydroxybutanoyl-[acyl-carrier-protein] hydro-lyase (EC 2.3.1.85, 2.3.1.86, 4.2.1.58, 4.2.1.59, 4.2.1.60, 4.2.1.61), encoded by E2348C_0185 or E2348C_0940.
- H(+) + 3-Oxooctanoyl-[acp] + NADPH ⇌ (3R)-3-Hydroxyoctanoyl-[acyl-carrier protein] + NADP(+) in the intracellular. (3R)-3-Hydroxyoctanoyl-[acyl-carrier-protein]:NADP+ oxidoreductase (EC 1.1.1.100, 2.3.1.85, 2.3.1.86), encoded by E2348C_1185.
- H2O + trans-Oct-2-enoyl-[acp] ⇌ (3R)-3-Hydroxyoctanoyl-[acyl-carrier protein] in the intracellular. (3R)-3-Hydroxybutanoyl-[acyl-carrier-protein] hydro-lyase (EC 2.3.1.85, 2.3.1.86, 4.2.1.58, 4.2.1.59, 4.2.1.61), encoded by E2348C_0185 or E2348C_0940.
- H(+) + 3-Oxohexanoyl-[acp] + NADPH ⇌ (R)-3-Hydroxyhexanoyl-[acp] + NADP(+) in the intracellular. (3R)-3-Hydroxyhexanoyl-[acyl-carrier-protein]:NADP+ oxidoreductase (EC 1.1.1.100, 2.3.1.85, 2.3.1.86), encoded by E2348C_1185.
- H2O + trans-Hex-2-enoyl-[acp] ⇌ (R)-3-Hydroxyhexanoyl-[acp] in the intracellular. (3R)-3-Hydroxybutanoyl-[acyl-carrier-protein] hydro-lyase (EC 2.3.1.85, 2.3.1.86, 4.2.1.58, 4.2.1.59), encoded by E2348C_0185 or E2348C_0940.
- H(+) + acetoacetyl-[acyl-carrier protein] + NADPH ⇌ NADP(+) + (3R)-3-Hydroxybutanoyl-[acyl-carrier protein] in the intracellular. (3R)-3-Hydroxybutanoyl-[acyl-carrier protein]:NADP+ oxidoreductase (EC 1.1.1.100, 2.3.1.85, 2.3.1.86), encoded by E2348C_1185.
- H2O + But-2-enoyl-[acyl-carrier protein] ⇌ (3R)-3-Hydroxybutanoyl-[acyl-carrier protein] in the intracellular. (3R)-3-Hydroxybutanoyl-[acyl-carrier-protein] hydro-lyase (EC 4.2.1.58, 4.2.1.59), encoded by E2348C_0185 or E2348C_0940.
- H(+) + trans-Tetradec-2-enoyl-[acp] + NADPH ⇌ NADP(+) + myristoyl-[acyl-carrier protein] in the intracellular. Tetradecanoyl-[acyl-carrier protein]:malonyl-CoA C-acyltransferase(decarboxylating, oxoacyl- and enoyl-reducing and thioester-hydrolysing) (EC 1.3.1.10, 2.3.1.85), encoded by E2348C_1482.
- CO(2) + 3-oxopalmitoyl-[acyl-carrier protein] + holo-[acyl-carrier protein] ⇌ carboxyacetyl-[acyl-carrier protein] + myristoyl-[acyl-carrier protein] in the intracellular. Tetradecanoyl-[acyl-carrier protein]:malonyl-[acyl-carrier-protein] C-acyltransferase (decarboxylating) (EC 2.3.1.179, 2.3.1.180, 2.3.1.41, 2.3.1.85, 2.3.1.86), encoded by E2348C_1187 or E2348C_2463.
- acetyl-[acyl-carrier protein] + carboxyacetyl-[acyl-carrier protein] ⇌ acetoacetyl-[acyl-carrier protein] + CO(2) + holo-[acyl-carrier protein] in the intracellular. Acyl-[acyl-carrier-protein]:malonyl-[acyl-carrier-protein] C-acyltransferase (decarboxylating) (EC 2.3.1.179, 2.3.1.180, 2.3.1.41, 2.3.1.85, 2.3.1.86), encoded by E2348C_1183 or E2348C_1352 or E2348C_2463 or E2348C_1187.
- CoA + acetyl-[acyl-carrier protein] ⇌ acetyl-CoA(4-) + holo-[acyl-carrier protein] in the intracellular. acetyl-CoA:[acyl-carrier-protein] S-acetyltransferase (EC 2.3.1.179, 2.3.1.180, 2.3.1.38, 2.3.1.41, 2.3.1.85, 2.3.1.86), encoded by E2348C_1183 or E2348C_1352.
- CO(2) + 3-Oxotetradecanoyl-[acp] + holo-[acyl-carrier protein] ⇌ carboxyacetyl-[acyl-carrier protein] + a dodecanoyl-[acp] in the intracellular. dodecanoyl-[acyl-carrier-protein]:malonyl-[acyl-carrier-protein] C-acyltransferase (decarboxylating) (EC 2.3.1.179, 2.3.1.180, 2.3.1.41, 2.3.1.85, 2.3.1.86), encoded by E2348C_1187 or E2348C_2463.
- H(+) + NADH(2-) + trans-Dodec-2-enoyl-[acp] ⇌ a dodecanoyl-[acp] + NAD(+) in the intracellular. Dodecanoyl-[acyl-carrier protein]:malonyl-CoA C-acyltransferase(decarboxylating, oxoacyl- and enoyl-reducing) (EC 1.3.1.9, 2.3.1.86), encoded by E2348C_1482.
- H(+) + trans-Dodec-2-enoyl-[acp] + NADPH ⇌ NADP(+) + a dodecanoyl-[acp] in the intracellular. Dodecanoyl-[acyl-carrier protein]: malonyl-CoA C-acyltransferase(decarboxylating, oxoacyl- and enoyl-reducing and thioester-hydrolysing) (EC 1.3.1.10, 2.3.1.85), encoded by E2348C_1482.
- H(+) + trans-Dec-2-enoyl-[acp] + NADPH ⇌ decanoyl-[acyl-carrier protein] + NADP(+) in the intracellular. Decanoyl-[acyl-carrier protein]:malonyl-CoA C-acyltransferase(decarboxylating, oxoacyl- and enoyl-reducing and thioester-hydrolysing) (EC 1.3.1.10, 2.3.1.85), encoded by E2348C_1482.
- CO(2) + 3-Oxododecanoyl-[acp] + holo-[acyl-carrier protein] ⇌ decanoyl-[acyl-carrier protein] + carboxyacetyl-[acyl-carrier protein] in the intracellular. Decanoyl-[acyl-carrier protein]:malonyl-[acyl-carrier-protein] C-acyltransferase (decarboxylating) (EC 2.3.1.179, 2.3.1.180, 2.3.1.41, 2.3.1.85, 2.3.1.86), encoded by E2348C_1187 or E2348C_2463.
- H(+) + NADH(2-) + trans-Dec-2-enoyl-[acp] ⇌ decanoyl-[acyl-carrier protein] + NAD(+) in the intracellular. Decanoyl-[acyl-carrier protein]:malonyl-CoA C-acyltransferase(decarboxylating, oxoacyl- and enoyl-reducing) (EC 1.3.1.9, 2.3.1.86), encoded by E2348C_1482.
- H(+) + NADH(2-) + trans-Tetradec-2-enoyl-[acp] ⇌ myristoyl-[acyl-carrier protein] + NAD(+) in the intracellular. Tetradecanoyl-[acyl-carrier protein]:malonyl-CoA C-acyltransferase(decarboxylating, oxoacyl- and enoyl-reducing) (EC 1.3.1.9, 2.3.1.86), encoded by E2348C_1482.
- H(+) + NADH(2-) + trans-Oct-2-enoyl-[acp] ⇌ NAD(+) + octanoyl-[acyl-carrier protein] in the intracellular. Octanoyl-[acyl-carrier protein]:malonyl-CoA C-acyltransferase(decarboxylating, oxoacyl- and enoyl-reducing) (EC 1.3.1.9, 2.3.1.86), encoded by E2348C_1482.
- H(+) + NADH(2-) + trans-Hex-2-enoyl-[acp] ⇌ Hexanoyl-[acp] + NAD(+) in the intracellular. Hexanoyl-[acyl-carrier protein]:malonyl-CoA C-acyltransferase(decarboxylating, oxoacyl- and enoyl-reducing) (EC 1.3.1.9, 2.3.1.86), encoded by E2348C_1482.
- CO(2) + 3-Oxooctanoyl-[acp] + holo-[acyl-carrier protein] ⇌ carboxyacetyl-[acyl-carrier protein] + Hexanoyl-[acp] in the intracellular. hexanoyl-[acyl-carrier protein]:malonyl-[acyl-carrier-protein] C-acyltransferase (decarboxylating) (EC 2.3.1.179, 2.3.1.180, 2.3.1.41, 2.3.1.85, 2.3.1.86), encoded by E2348C_1187 or E2348C_2463.
- H(+) + trans-Hex-2-enoyl-[acp] + NADPH ⇌ Hexanoyl-[acp] + NADP(+) in the intracellular. Hexanoyl-[acyl-carrier protein]:oxoacyl- and enoyl-reducing and thioester-hydrolysing) (EC 1.3.1.10, 2.3.1.85), encoded by E2348C_1482.
- H(+) + trans-Oct-2-enoyl-[acp] + NADPH ⇌ NADP(+) + octanoyl-[acyl-carrier protein] in the intracellular. Octanoyl-[acyl-carrier protein]:malonyl-CoA C-acyltransferase(decarboxylating, oxoacyl- and enoyl-reducing and thioester-hydrolysing) (EC 1.3.1.10, 2.3.1.85), encoded by E2348C_1482.
- H(+) + But-2-enoyl-[acyl-carrier protein] + NADPH ⇌ Butyryl-[acp] + NADP(+) in the intracellular. Butyryl-[acyl-carrier protein]:malonyl-CoA C-acyltransferase(decarboxylating, oxoacyl- and enoyl-reducing and thioester-hydrolysing) (EC 1.3.1.10), encoded by E2348C_1482.
- CO(2) + 3-Oxohexanoyl-[acp] + holo-[acyl-carrier protein] ⇌ carboxyacetyl-[acyl-carrier protein] + Butyryl-[acp] in the intracellular. butyryl-[acyl-carrier protein]:malonyl-[acyl-carrier-protein] C-acyltransferase (decarboxylating) (EC 2.3.1.179, 2.3.1.180, 2.3.1.41, 2.3.1.85, 2.3.1.86), encoded by E2348C_1187 or E2348C_2463.
- H(+) + NADH(2-) + But-2-enoyl-[acyl-carrier protein] ⇌ Butyryl-[acp] + NAD(+) in the intracellular. Butyryl-[acyl-carrier protein]:malonyl-CoA C-acyltransferase(decarboxylating, oxoacyl- and enoyl-reducing) (EC 1.3.1.9, 2.3.1.86), encoded by E2348C_1482.
- CO(2) + 3-Oxodecanoyl-[acp] + holo-[acyl-carrier protein] ⇌ carboxyacetyl-[acyl-carrier protein] + octanoyl-[acyl-carrier protein] in the intracellular. Octanoyl-[acyl-carrier protein]:malonyl-[acyl-carrier-protein] C-acyltransferase (decarboxylating) (EC 2.3.1.179, 2.3.1.180, 2.3.1.41, 2.3.1.85, 2.3.1.86), encoded by E2348C_1187 or E2348C_2463.
- CoA + carboxyacetyl-[acyl-carrier protein] ⇌ malonyl-CoA(5-) + holo-[acyl-carrier protein] in the intracellular. Malonyl-CoA:[acyl-carrier-protein] S-malonyltransferase (EC 2.3.1.0, 2.3.1.39, 2.3.1.85, 2.3.1.86), encoded by E2348C_1184.
- H(+) + malonyl-CoA(5-) + ADP + phosphate ⇌ acetyl-CoA(4-) + ATP + bicarbonate in the intracellular. Acetyl-CoA:carbon-dioxide ligase (ADP-forming) (EC 6.4.1.2), encoded by E2348C_0190 or E2348C_2456 or E2348C_3525 or E2348C_3526.
- diphosphate(3-) + AMP + palmitoyl-CoA ⇌ palmitate + CoA + ATP in the intracellular. Palmitate:CoA ligase (AMP-forming) (EC 6.2.1.12, 6.2.1.3), encoded by E2348C_1928 or MetaCyc_GJAO_1987_MONOMER or MetaCyc_GJAO_3381_MONOMER.